One subsystem of Path2Models BMID000000141193, a genome-scale metabolic model of Capnocytophaga ochracea (strain ATCC 27872 / DSM 7271 / JCM 12966 / VPI 2845): 1 reaction and 1 gene.
The model assigns no subsystems; reactions are grouped by the KEGG pathway of their KEGG reaction, so a group may be only a fragment of its pathway. Arrows are two-way because the pipeline did not curate directions.

1. 4-fumarylacetoacetate fumarylhydrolase, EC 3.7.1.2
   H2O + 4-fumarylacetoacetate(2-) ⇌ H(+) + acetoacetate + fumarate(2-)  (intracellular)
   Genes: MetaCyc_GH5D_2169_MONOMER
   KEGG R01364

Subsystem: Styrene degradation